A KEGG organism pathway
Organism: Aceticella autotrophica (Prokaryotes > Bacteria > Clostridia > Aceticella)
Genes are placed on KEGG's reference pathway by orthology. The organism may not use every step.
Only part of this genome's gene assignments is listed here.

Reaction sequence 1
1) Acetyl-[acyl-carrier protein] + Malonyl-[acyl-carrier protein] => Acetoacetyl-[acp]. Acetyl-[acyl-carrier protein] + Malonyl-[acyl-carrier protein] <=> Acetoacetyl-[acp] + CO2 + Acyl-carrier protein (R04355, EC 2.3.1.179). Catalysed by 3-oxoacyl-[acyl-carrier-protein] synthase II: fabF (ACETAC_06925).
2) Acetoacetyl-[acp] => (3R)-3-Hydroxybutanoyl-[acyl-carrier protein]. (3R)-3-Hydroxybutanoyl-[acyl-carrier protein] + NADP+ <=> Acetoacetyl-[acp] + NADPH + H+ (R04533, EC 1.1.1.100). Catalysed by 3-oxoacyl-[acyl-carrier protein] reductase: ACETAC_00280, fabG (ACETAC_06935).
3) (3R)-3-Hydroxybutanoyl-[acyl-carrier protein] => But-2-enoyl-[acyl-carrier protein]. (3R)-3-Hydroxybutanoyl-[acyl-carrier protein] <=> But-2-enoyl-[acyl-carrier protein] + H2O (R04428, EC 4.2.1.59). Catalysed by 3-hydroxyacyl-[acyl-carrier-protein] dehydratase: fabZ (ACETAC_01990).
4) But-2-enoyl-[acyl-carrier protein] => Butyryl-[acp]. Butyryl-[acp] + NAD+ <=> But-2-enoyl-[acyl-carrier protein] + NADH + H+ (R04429, EC 1.3.1.9). Catalysed by enoyl-[acyl-carrier protein] reductase II: fabK (ACETAC_06945).
5) Butyryl-[acp] + Malonyl-[acyl-carrier protein] => 3-Oxohexanoyl-[acp]. Butyryl-[acp] + Malonyl-[acyl-carrier protein] <=> 3-Oxohexanoyl-[acp] + CO2 + Acyl-carrier protein (R04952, EC 2.3.1.179). Catalysed by 3-oxoacyl-[acyl-carrier-protein] synthase II: fabF.
6) 3-Oxohexanoyl-[acp] => (3R)-3-Hydroxyhexanoyl-[acyl-carrier protein]. (3R)-3-Hydroxyhexanoyl-[acyl-carrier protein] + NADP+ <=> 3-Oxohexanoyl-[acp] + NADPH + H+ (R04953, EC 1.1.1.100). Catalysed by 3-oxoacyl-[acyl-carrier protein] reductase: ACETAC_00280, fabG.
7) (3R)-3-Hydroxyhexanoyl-[acyl-carrier protein] => trans-Hex-2-enoyl-[acp]. (3R)-3-Hydroxyhexanoyl-[acyl-carrier protein] <=> trans-Hex-2-enoyl-[acp] + H2O (R04954, EC 4.2.1.59). Catalysed by 3-hydroxyacyl-[acyl-carrier-protein] dehydratase: fabZ.
8) trans-Hex-2-enoyl-[acp] => Hexanoyl-[acp]. Hexanoyl-[acp] + NAD+ <=> trans-Hex-2-enoyl-[acp] + NADH + H+ (R04955, EC 1.3.1.9). Catalysed by enoyl-[acyl-carrier protein] reductase II: fabK.
9) Hexanoyl-[acp] + Malonyl-[acyl-carrier protein] => 3-Oxooctanoyl-[acp]. Hexanoyl-[acp] + Malonyl-[acyl-carrier protein] <=> 3-Oxooctanoyl-[acp] + CO2 + Acyl-carrier protein (R04957, EC 2.3.1.179). Catalysed by 3-oxoacyl-[acyl-carrier-protein] synthase II: fabF.
10) 3-Oxooctanoyl-[acp] => (3R)-3-Hydroxyoctanoyl-[acyl-carrier protein]. (3R)-3-Hydroxyoctanoyl-[acyl-carrier protein] + NADP+ <=> 3-Oxooctanoyl-[acp] + NADPH + H+ (R04536, EC 1.1.1.100). Catalysed by 3-oxoacyl-[acyl-carrier protein] reductase: ACETAC_00280, fabG.
11) (3R)-3-Hydroxyoctanoyl-[acyl-carrier protein] => trans-Oct-2-enoyl-[acp]. (3R)-3-Hydroxyoctanoyl-[acyl-carrier protein] <=> trans-Oct-2-enoyl-[acp] + H2O (R04537, EC 4.2.1.59). Catalysed by 3-hydroxyacyl-[acyl-carrier-protein] dehydratase: fabZ.
12) trans-Oct-2-enoyl-[acp] => Octanoyl-[acp]. Octanoyl-[acp] + NAD+ <=> trans-Oct-2-enoyl-[acp] + NADH + H+ (R04958, EC 1.3.1.9). Catalysed by enoyl-[acyl-carrier protein] reductase II: fabK.
13) Octanoyl-[acp] + Malonyl-[acyl-carrier protein] => 3-Oxodecanoyl-[acp]. Octanoyl-[acp] + Malonyl-[acyl-carrier protein] <=> 3-Oxodecanoyl-[acp] + CO2 + Acyl-carrier protein (R04960, EC 2.3.1.179). Catalysed by 3-oxoacyl-[acyl-carrier-protein] synthase II: fabF.
14) 3-Oxodecanoyl-[acp] => (3R)-3-Hydroxydecanoyl-[acyl-carrier protein]. (3R)-3-Hydroxydecanoyl-[acyl-carrier protein] + NADP+ <=> 3-Oxodecanoyl-[acp] + NADPH (R04534, EC 1.1.1.100). Catalysed by 3-oxoacyl-[acyl-carrier protein] reductase: ACETAC_00280, fabG.
15) (3R)-3-Hydroxydecanoyl-[acyl-carrier protein] => trans-Dec-2-enoyl-[acp]. (3R)-3-Hydroxydecanoyl-[acyl-carrier protein] <=> trans-Dec-2-enoyl-[acp] + H2O (R04535, EC 4.2.1.59). Catalysed by 3-hydroxyacyl-[acyl-carrier-protein] dehydratase: fabZ.
16) trans-Dec-2-enoyl-[acp] => Decanoyl-[acp]. Decanoyl-[acp] + NAD+ <=> trans-Dec-2-enoyl-[acp] + NADH + H+ (R04961, EC 1.3.1.9). Catalysed by enoyl-[acyl-carrier protein] reductase II: fabK.
17) Decanoyl-[acp] + Malonyl-[acyl-carrier protein] => 3-Oxododecanoyl-[acp]. Decanoyl-[acp] + Malonyl-[acyl-carrier protein] <=> 3-Oxododecanoyl-[acp] + CO2 + Acyl-carrier protein (R04963, EC 2.3.1.179). Catalysed by 3-oxoacyl-[acyl-carrier-protein] synthase II: fabF.
18) 3-Oxododecanoyl-[acp] => (3R)-3-Hydroxydodecanoyl-[acyl-carrier protein]. (3R)-3-Hydroxydodecanoyl-[acyl-carrier protein] + NADP+ <=> 3-Oxododecanoyl-[acp] + NADPH + H+ (R04964, EC 1.1.1.100). Catalysed by 3-oxoacyl-[acyl-carrier protein] reductase: ACETAC_00280, fabG.
19) (3R)-3-Hydroxydodecanoyl-[acyl-carrier protein] => trans-Dodec-2-enoyl-[acp]. (3R)-3-Hydroxydodecanoyl-[acyl-carrier protein] <=> trans-Dodec-2-enoyl-[acp] + H2O (R04965, EC 4.2.1.59). Catalysed by 3-hydroxyacyl-[acyl-carrier-protein] dehydratase: fabZ.
20) trans-Dodec-2-enoyl-[acp] => Dodecanoyl-[acyl-carrier protein]. Dodecanoyl-[acyl-carrier protein] + NAD+ <=> trans-Dodec-2-enoyl-[acp] + NADH + H+ (R04724, EC 1.3.1.9). Catalysed by enoyl-[acyl-carrier protein] reductase II: fabK.
21) Dodecanoyl-[acyl-carrier protein] + Malonyl-[acyl-carrier protein] => 3-Oxotetradecanoyl-[acp]. Dodecanoyl-[acyl-carrier protein] + Malonyl-[acyl-carrier protein] <=> 3-Oxotetradecanoyl-[acp] + CO2 + Acyl-carrier protein (R04726, EC 2.3.1.179). Catalysed by 3-oxoacyl-[acyl-carrier-protein] synthase II: fabF.
22) 3-Oxotetradecanoyl-[acp] => (3R)-3-Hydroxytetradecanoyl-[acyl-carrier protein]. (3R)-3-Hydroxytetradecanoyl-[acyl-carrier protein] + NADP+ <=> 3-Oxotetradecanoyl-[acp] + NADPH + H+ (R04566, EC 1.1.1.100). Catalysed by 3-oxoacyl-[acyl-carrier protein] reductase: ACETAC_00280, fabG.
23) (3R)-3-Hydroxytetradecanoyl-[acyl-carrier protein] => trans-Tetradec-2-enoyl-[acp]. (3R)-3-Hydroxytetradecanoyl-[acyl-carrier protein] <=> trans-Tetradec-2-enoyl-[acp] + H2O (R04568, EC 4.2.1.59). Catalysed by 3-hydroxyacyl-[acyl-carrier-protein] dehydratase: fabZ.
24) trans-Tetradec-2-enoyl-[acp] => Tetradecanoyl-[acp]. Tetradecanoyl-[acp] + NAD+ <=> trans-Tetradec-2-enoyl-[acp] + NADH + H+ (R04966, EC 1.3.1.9). Catalysed by enoyl-[acyl-carrier protein] reductase II: fabK.
25) Tetradecanoyl-[acp] + Malonyl-[acyl-carrier protein] => 3-Oxohexadecanoyl-[acp]. Tetradecanoyl-[acp] + Malonyl-[acyl-carrier protein] <=> 3-Oxohexadecanoyl-[acp] + CO2 + Acyl-carrier protein (R04968, EC 2.3.1.179). Catalysed by 3-oxoacyl-[acyl-carrier-protein] synthase II: fabF.
26) 3-Oxohexadecanoyl-[acp] => (3R)-3-Hydroxypalmitoyl-[acyl-carrier protein]. (3R)-3-Hydroxypalmitoyl-[acyl-carrier protein] + NADP+ <=> 3-Oxohexadecanoyl-[acp] + NADPH + H+ (R04543, EC 1.1.1.100). Catalysed by 3-oxoacyl-[acyl-carrier protein] reductase: ACETAC_00280, fabG.
27) (3R)-3-Hydroxypalmitoyl-[acyl-carrier protein] => trans-Hexadec-2-enoyl-[acp]. (3R)-3-Hydroxypalmitoyl-[acyl-carrier protein] <=> trans-Hexadec-2-enoyl-[acp] + H2O (R04544, EC 4.2.1.59). Catalysed by 3-hydroxyacyl-[acyl-carrier-protein] dehydratase: fabZ.
28) trans-Hexadec-2-enoyl-[acp] => Hexadecanoyl-[acp]. Hexadecanoyl-[acp] + NAD+ <=> trans-Hexadec-2-enoyl-[acp] + NADH + H+ (R04969, EC 1.3.1.9). Catalysed by enoyl-[acyl-carrier protein] reductase II: fabK.

Reaction sequence 2 (genes listed for only part of it)
1) Acetyl-CoA => Malonyl-CoA. ATP + Acetyl-CoA + HCO3- <=> ADP + Orthophosphate + Malonyl-CoA (R00742, EC 6.4.1.2). Catalysed by acetyl-CoA carboxylase, biotin carboxylase subunit: accC (ACETAC_02300).
2) Malonyl-CoA => Malonyl-[acyl-carrier protein]. Malonyl-CoA + Acyl-carrier protein <=> CoA + Malonyl-[acyl-carrier protein] (R01626, EC 2.3.1.39). Catalysed by [acyl-carrier-protein] S-malonyltransferase: fabD (ACETAC_06940).
3) From the substrate of step 1: Acetyl-CoA => Acetyl-[acyl-carrier protein]. Reaction R01624.
4) Acetyl-[acyl-carrier protein] + Malonyl-[acyl-carrier protein] => Acetoacetyl-[acp]. Reaction R04355 (fabF), as in step 1 of reaction sequence 1.
Alternative to steps 3-4: Acetyl-CoA + Malonyl-[acyl-carrier protein] => Acetoacetyl-[acp]. Acetyl-CoA + Malonyl-[acyl-carrier protein] <=> Acetoacetyl-[acp] + CoA + CO2 (R10707, EC 2.3.1.180). Catalysed by 3-oxoacyl-[acyl-carrier-protein] synthase III: ACETAC_06485, ACETAC_06950.

Further reactions
Hexadecanoyl-[acp] => 3-Oxostearoyl-[acp]. Hexadecanoyl-[acp] + Malonyl-[acyl-carrier protein] <=> 3-Oxostearoyl-[acp] + Acyl-carrier protein + CO2 (R07762, EC 2.3.1.179). Catalysed by 3-oxoacyl-[acyl-carrier-protein] synthase II: fabF.
3-Oxostearoyl-[acp] => (3R)-3-Hydroxyoctadecanoyl-[acyl-carrier protein]. 3-Oxostearoyl-[acp] + NADPH + H+ <=> (3R)-3-Hydroxyoctadecanoyl-[acyl-carrier protein] + NADP+ (R07763, EC 1.1.1.100). Catalysed by 3-oxoacyl-[acyl-carrier protein] reductase: ACETAC_00280, fabG.
(3R)-3-Hydroxyoctadecanoyl-[acyl-carrier protein] => (2E)-Octadecenoyl-[acp]. (3R)-3-Hydroxyoctadecanoyl-[acyl-carrier protein] <=> (2E)-Octadecenoyl-[acp] + H2O (R07764, EC 2.3.1.-, 4.2.1.-). Catalysed by 3-hydroxyacyl-[acyl-carrier-protein] dehydratase: fabZ.
(2E)-Octadecenoyl-[acp] => Octadecanoyl-[acyl-carrier protein]. (2E)-Octadecenoyl-[acp] + NADH + H+ <=> Octadecanoyl-[acyl-carrier protein] + NAD+ (R07765, EC 1.3.1.9). Catalysed by enoyl-[acyl-carrier protein] reductase II: fabK.

This pathway is Fatty acid metabolism - Aceticella autotrophica.
KEGG pathway aaut01212
Class: Pathway map

Modules complete in this genome
Fatty acid biosynthesis, elongation (M00083)
